flavin biosynthesis I (bacteria and plants) in an organism or community that the file does not name
Subsystem of bin_007 (David-Lee86/min-com-choc), a genome-scale metabolic model of an organism or community that the file does not name. It holds 9 reactions and 6 genes.

1. GTP 7,8-8,9-dihydrolase (pyrophosphate-forming) (GTP-CYCLOHYDRO-II-RXN)
   4 H2O + GTP -> 3 H+ + 2 phosphate + 2,5-diamino-6-(5-phospho-D-ribosylamino)pyrimidin-4(3H)-one + formate  (cytosol)

2. 2,5-Diamino-6-hydroxy-4-(5-phosphoribosylamino)-pyrimidine (RIBOFLAVINSYNDEAM-RXN)
   H+ + H2O + 2,5-diamino-6-(5-phospho-D-ribosylamino)pyrimidin-4(3H)-one -> 5-amino-6-(5-phospho-D-ribosylamino)uracil + ammonium  (cytosol)
   Genes: (bin_007_contig6_71878_72216_-) or (bin_007_contig6_71718_71903_-) or (bin_007_contig6_72284_72826_-)

3. 5-amino-6-(5-phosphoribitylamino)uracil:NADP+ 1'-oxidoreductase (RIBOFLAVINSYNREDUC-RXN)
   5-amino-6-(5-phospho-D-ribosylamino)uracil + NADPH + H+ -> 5-amino-6-(5-phospho-D-ribitylamino)uracil + NADP+  (cytosol)
   Genes: (bin_007_contig6_71878_72216_-) or (bin_007_contig6_71718_71903_-) or (bin_007_contig6_72284_72826_-)

4. pyrimidine phosphatase (RIBOPHOSPHAT-RXN)
   5-amino-6-(5-phospho-D-ribitylamino)uracil + H2O -> 5-amino-6-(D-ribitylamino)uracil + phosphate  (cytosol)

5. 6,7-Dimethyl-8-(1-D-ribityl)lumazine:6,7-dimethyl-8-(1-D-ribityl) (LUMAZINESYN-RXN)
   5-amino-6-(D-ribitylamino)uracil + 1-deoxy-L-glycero-tetrulose 4-phosphate -> H+ + 6,7-dimethyl-8-(1-D-ribityl)lumazine + phosphate + 2 H2O  (cytosol)
   Genes: bin_007_contig6_63591_64055_-

6. 6,7-Dimethyl-8-(1-D-ribityl)lumazine:6,7-dimethyl-8-(1-D-ribityl) (RIBOFLAVIN-SYN-RXN)
   H+ + 2 6,7-dimethyl-8-(1-D-ribityl)lumazine -> 5-amino-6-(D-ribitylamino)uracil + riboflavin  (cytosol)
   Genes: bin_007_contig6_66255_66896_-

7. ATP:riboflavin 5'-phosphotransferase (RIBOFLAVINKIN-RXN)
   ATP + riboflavin -> FMN + ADP + H+  (cytosol)
   Genes: bin_007_contig11_4566_4910_-

8. ATP:FMN adenylyltransferase (FADSYN-RXN)
   FMN + ATP + H+ <-> FAD + diphosphate  (cytosol)
   Genes: bin_007_contig11_4566_4910_-

9. 3,4-Dihydroxy-2-butanone 4-phosphate synthase (DIOHBUTANONEPSYN-RXN)
   D-ribulose 5-phosphate -> H+ + formate + 1-deoxy-L-glycero-tetrulose 4-phosphate  (cytosol)